pyruvate fermentation to propanoate I in an organism or community that the file does not name
Subsystem of C_beijerinckii_791 (DriesClose/Validation-PaRMMoSaHN), a genome-scale metabolic model of an organism or community that the file does not name. It holds 8 reactions and 9 genes.

reaction | equation | compartment | EC | gene rule | PMID
rxn00678_c0: (S)-2-Methyl-3-oxopropanoyl-CoA:pyruvate carboxyltransferase | Pyruvate + D-methylmalonyl-CoA <=> Oxaloacetate + Propionyl-CoA | cytosol | 2.1.3.1 | HFBJIN_25400 | -
rxn00799_c0: (S)-malate hydro-lyase (fumarate-forming) | L-Malate <=> H2O + Fumarate | cytosol | 4.2.1.2 | HFBJIN_12180 or HFBJIN_16740 or HFBJIN_16900 | -
rxn08527_c0: fumarate reductase | Fumarate + Menaquinol 8 => Succinate + Menaquinone 8 | cytosol | 1.3.5.4 | HFBJIN_04425 and (HFBJIN_10700 or HFBJIN_10705) and HFBJIN_19330 and HFBJIN_21305 | -
rxn09272_c0: fumarate reductase complex (i.e. FRD, involved in anaerobic respiration, repressed in aerobic respiration) | Succinate + Ubiquinone-8 => Fumarate + Ubiquinol-8 | cytosol | 1.3.5.1 | HFBJIN_04425 | -
rxn08528_c0: fumarate reductase | Fumarate + 2-Demethylmenaquinol 8 => Succinate + 2-Demethylmenaquinone 8 | cytosol | 1.3.5.4 | HFBJIN_04425 and (HFBJIN_10700 or HFBJIN_10705) and HFBJIN_19330 and HFBJIN_21305 | -
rxn09417_c0: Succinic dehydrogenase | Succinate + Ubiquinone-6 => Fumarate + Ubiquinol-6 | cytosol | 1.3.5.1 | HFBJIN_04425 | -
rxn13706_c0: succinate dehydrogenase (menaquinol 7:0 proton) | Fumarate [cytosol] + mql7 [extracellular space] <=> Succinate [cytosol] + Menaquinone 7 [extracellular space] | several | 1.3.5.4 | HFBJIN_04425 and (HFBJIN_10700 or HFBJIN_10705) and HFBJIN_19330 and HFBJIN_21305 | -
rxn13707_c0: succinate dehydrogenase (methylmenaquinol 7: 0proton) | Fumarate [cytosol] + methymenaquinol 7 [extracellular space] => Succinate [cytosol] + methylmenaquinone 7 [extracellular space] | several | 1.3.5.4 | HFBJIN_04425 and (HFBJIN_10700 or HFBJIN_10705) and HFBJIN_19330 and HFBJIN_21305 | -

Genes: HFBJIN_25400, HFBJIN_12180, HFBJIN_16740, HFBJIN_16900, HFBJIN_04425, HFBJIN_10700, HFBJIN_10705, HFBJIN_19330, HFBJIN_21305